# Cardiolipin Biosynthesis CL(18:0/22:5(4Z,7Z,10Z,13Z,16Z)/18:0/22:5(4Z,7Z,10Z,13Z,16Z)) (SMP0078485, PW079501)

Organism: Bos taurus
Category: Metabolic

## Description
Cardiolipin (CL) is an important component of the inner mitochondrial membrane where it constitutes about 20% of the total lipid composition. It is essential for the optimal function of numerous enzymes that are involved in mitochondrial energy metabolism. (Wikipedia) Cardiolipin biosynthesis occurs mainly in the mitochondria, but there also exists an alternative synthesis route for CDP-diacylglycerol that takes place in the endoplasmic reticulum. This second route may supplement this pathway. All membrane-localized enzymes are coloured dark green in the image. First, dihydroxyacetone phosphate (or glycerone phosphate) from glycolysis is used by the cytosolic enzyme glycerol-3-phosphate dehydrogenase [NAD(+)] to synthesize sn-glycerol 3-phosphate. Second, the mitochondrial outer membrane enzyme glycerol-3-phosphate acyltransferase esterifies an acyl-group to the sn-1 position of sn-glycerol 3-phosphate to form 1-acyl-sn-glycerol 3-phosphate (lysophosphatidic acid or LPA). Third, the enzyme 1-acyl-sn-glycerol-3-phosphate acyltransferase converts LPA into phosphatidic acid (PA or 1,2-diacyl-sn-glycerol 3-phosphate) by esterifying an acyl-group to the sn-2 position of the glycerol backbone. PA is then transferred to the inner mitochondrial membrane to continue cardiolipin synthesis. Fourth, magnesium-dependent phosphatidate cytidylyltransferase catalyzes the conversion of PA into CDP-diacylglycerol. Fifth, CDP-diacylglycerol--glycerol-3-phosphate 3-phosphatidyltransferase synthesizes phosphatidylglycerophosphate (PGP). Sixth, phosphatidylglycerophosphatase and protein-tyrosine phosphatase dephosphorylates PGP to form phosphatidylglycerol (PG). Last, cardiolipin synthase catalyzes the synthesis of cardiolipin by transferring a phosphatidyl group from a second CDP-diacylglycerol to PG. It requires a divalent metal cation cofactor.

## Proteins
Glycerol-3-phosphate dehydrogenase [NAD(+)], cytoplasmic (GPD1, Q5EA88); Phosphatidate cytidylyltransferase 2 (CDS2, A0JNC1); Dihydroxyacetone phosphate acyltransferase (GNPAT, A4IF87); CDP-diacylglycerol--glycerol-3-phosphate 3-phosphatidyltransferase, mitochondrial (PGS1, Q2KJ28); CRLS1 protein (CRLS1, A5PJS7); Protein tyrosine phosphatase, mitochondrial 1 (PTPMT1, Q2NKZ7); 1-acyl-sn-glycerol-3-phosphate acyltransferase delta (AGPAT4, Q5E9R2)

## Metabolites
CDP-DG(18:0/22:5(4Z,7Z,10Z,13Z,16Z)); CL(18:0/22:5(4Z,7Z,10Z,13Z,16Z)/18:0/22:5(4Z,7Z,10Z,13Z,16Z)); Coenzyme A; Cytidine monophosphate; Cytidine triphosphate; Dihydroxyacetone phosphate; Glycerol 3-phosphate; Hydrogen Ion; LPA(18:0/0:0); NAD; NADH; Osbondoyl-CoA; PA(18:0/22:5(4Z,7Z,10Z,13Z,16Z)); PG(18:0/22:5(4Z,7Z,10Z,13Z,16Z)); PGP(18:0/22:5(4Z,7Z,10Z,13Z,16Z)); Phosphate; Pyrophosphate; Stearoyl-CoA; Water

## Reactions
1. NADH + Dihydroxyacetone phosphate + Hydrogen Ion => NAD + Glycerol 3-phosphate; catalysed by Glycerol-3-phosphate dehydrogenase [NAD(+)], cytoplasmic (GPD1)
2. Stearoyl-CoA + Glycerol 3-phosphate => Coenzyme A + LPA(18:0/0:0); catalysed by Dihydroxyacetone phosphate acyltransferase (GNPAT)
3. Osbondoyl-CoA + LPA(18:0/0:0) => Coenzyme A + PA(18:0/22:5(4Z,7Z,10Z,13Z,16Z)); catalysed by 1-acyl-sn-glycerol-3-phosphate acyltransferase delta (AGPAT4)
4. Transport: PA(18:0/22:5(4Z,7Z,10Z,13Z,16Z)) [Mitochondrial Outer Membrane] => PA(18:0/22:5(4Z,7Z,10Z,13Z,16Z)) [Mitochondrial Inner Membrane]
5. Cytidine triphosphate + PA(18:0/22:5(4Z,7Z,10Z,13Z,16Z)) => CDP-DG(18:0/22:5(4Z,7Z,10Z,13Z,16Z)) + Pyrophosphate; catalysed by Phosphatidate cytidylyltransferase 2 (CDS2); EC 2.7.7.41
6. CDP-DG(18:0/22:5(4Z,7Z,10Z,13Z,16Z)) + Glycerol 3-phosphate => Cytidine monophosphate + PGP(18:0/22:5(4Z,7Z,10Z,13Z,16Z)); catalysed by CDP-diacylglycerol--glycerol-3-phosphate 3-phosphatidyltransferase, mitochondrial (PGS1); EC 2.7.8.5
7. Water + PGP(18:0/22:5(4Z,7Z,10Z,13Z,16Z)) => PG(18:0/22:5(4Z,7Z,10Z,13Z,16Z)) + Phosphate; catalysed by Protein tyrosine phosphatase, mitochondrial 1 (PTPMT1)
8. CDP-DG(18:0/22:5(4Z,7Z,10Z,13Z,16Z)) + PG(18:0/22:5(4Z,7Z,10Z,13Z,16Z)) => Cytidine monophosphate + CL(18:0/22:5(4Z,7Z,10Z,13Z,16Z)/18:0/22:5(4Z,7Z,10Z,13Z,16Z)); catalysed by CRLS1 protein (CRLS1)

## Linked pathways
Glycolysis via Dihydroxyacetone phosphate